Organism: Mus musculus
Category: Metabolic

Summary:
A triglyceride (TG, triacylglycerol, TAG, or triacylglyceride) is an ester derived from glycerol and three fatty acids. Triglycerides are the main constituents of body fat in humans and other animals, as well as vegetable fat. They are also present in the blood to enable the bidirectional transference of adipose fat and blood glucose from the liver, and are a major component of human skin oils (Wikipedia). De novo biosynthesis of triglycerides is also known as the phosphatidic acid pathway, and it is mainly associated with the liver and adipose tissue. All membrane-localized enzymes are coloured dark green in the image. First, dihydroxyacetone phosphate (or glycerone phosphate) from glycolysis is used by the cytosolic enzyme glycerol-3-phosphate dehydrogenase [NAD(+)] to synthesize sn-glycerol 3-phosphate. Second, the mitochondrial outer membrane enzyme glycerol-3-phosphate acyltransferase esterifies an acyl-group to the sn-1 position of sn-glycerol 3-phosphate to form 1-acyl-sn-glycerol 3-phosphate (lysophosphatidic acid or LPA). The next three steps are localized to the endoplasmic reticulum membrane. The enzyme 1-acyl-sn-glycerol-3-phosphate acyltransferase converts LPA into phosphatidic acid (1,2-diacyl-sn-glycerol 3-phosphate) by esterifying an acyl-group to the sn-2 position of the glycerol backbone. Next, magnesium-dependent phosphatidate phosphatase catalyzes the conversion of phosphatidic acid into diacylglycerol. Last, the enzyme diacylglycerol O-acyltransferase synthesizes triacylglycerol from diacylglycerol and a fatty acyl-CoA.

Steps:
1. NADH + Dihydroxyacetone phosphate + Hydrogen Ion => NAD + Glycerol 3-phosphate; catalyst: Glycerol-3-phosphate dehydrogenase [NAD(+)], cytoplasmic (Gpd1)
2. Myristoleoyl-CoA + Glycerol 3-phosphate => Coenzyme A + LPA(14:1(9Z)/0:0); catalyst: Glycerol-3-phosphate acyltransferase 1, mitochondrial (Gpam)
3. Transport: LPA(14:1(9Z)/0:0) [Mitochondrial Outer Membrane] => LPA(14:1(9Z)/0:0) [Endoplasmic Reticulum Membrane]
4. Pentadecanoyl-CoA + LPA(14:1(9Z)/0:0) => Coenzyme A + PA(14:1(9Z)/15:0); catalyst: 1-acyl-sn-glycerol-3-phosphate acyltransferase beta (Agpat2)
5. Water + PA(14:1(9Z)/15:0) => DG(14:1(9Z)/15:0/0:0) + Phosphate; catalyst: Phosphatidate phosphatase LPIN1 (Lpin1)
6. Stearoyl-CoA + DG(14:1(9Z)/15:0/0:0) => Coenzyme A + TG(14:1(9Z)/15:0/18:0); catalyst: Diacylglycerol O-acyltransferase 1 (Dgat1)

Linked pathways:
Glycolysis via Dihydroxyacetone phosphate

Proteins:
Diacylglycerol O-acyltransferase 1 (Dgat1, Q9Z2A7); Glycerol-3-phosphate acyltransferase 1, mitochondrial (Gpam, Q61586); Phosphatidate phosphatase LPIN1 (Lpin1, Q91ZP3); 1-acyl-sn-glycerol-3-phosphate acyltransferase beta (Agpat2, Q8K3K7); Glycerol-3-phosphate dehydrogenase [NAD(+)], cytoplasmic (Gpd1, P13707)

Metabolites:
Coenzyme A; DG(14:1(9Z)/15:0/0:0); Dihydroxyacetone phosphate; Glycerol 3-phosphate; Hydrogen Ion; LPA(14:1(9Z)/0:0); Myristoleoyl-CoA; NAD; NADH; PA(14:1(9Z)/15:0); Pentadecanoyl-CoA; Phosphate; Stearoyl-CoA; TG(14:1(9Z)/15:0/18:0); Water

Pathway: De Novo Triacylglycerol Biosynthesis TG(14:1(9Z)/15:0/18:0) (SMP0064368, PW065378)